Fructose and mannose metabolism - Pasteurella multocida subsp. multocida 3480
KEGG pathway pul00051
Organism: Pasteurella multocida subsp. multocida 3480 (Prokaryotes > Bacteria > other Gammaproteobacteria > Pasteurella)
Projected from a reference pathway through KEGG orthologs, so not all of it need apply to this organism.
Class: Metabolism > Carbohydrate metabolism

[GDP-Man biosynthesis, Fru-6P => GDP-Man (module M01000, partly present)]
1. D-Fructose 6-phosphate <=> D-Mannose 6-phosphate. D-Mannose 6-phosphate <=> D-Fructose 6-phosphate (R00772, EC 5.3.1.8). Catalysed by mannose-6-phosphate isomerase: NT08PM_0431.
2. D-Mannose 6-phosphate <=> D-Mannose 1-phosphate (R01818, EC 5.4.2.8). Catalysed by phosphomannomutase: NT08PM_0146.
3. D-Mannose 1-phosphate => GDP-mannose. Reaction R00885. No gene is listed for this step.

[Further reactions]
  D-Fructose => D-Fructose 6-phosphate. ATP + D-Fructose <=> ADP + D-Fructose 6-phosphate (R00760, EC 2.7.1.4). Catalysed by fructokinase: NT08PM_1545, NT08PM_1686.
  D-Fructose 6-phosphate => D-Fructose 1,6-bisphosphate. ATP + D-Fructose 6-phosphate <=> ADP + D-Fructose 1,6-bisphosphate (R00756, EC 2.7.1.11). Catalysed by 6-phosphofructokinase 1: NT08PM_1272.
  D-Fructose 1,6-bisphosphate => D-Fructose 6-phosphate. D-Fructose 1,6-bisphosphate + H2O <=> D-Fructose 6-phosphate + Orthophosphate (R00762, EC 3.1.3.11). Catalysed by fructose-1,6-bisphosphatase II: NT08PM_1801; fructose-1,6-bisphosphatase I: NT08PM_0320.
  D-Fructose 1,6-bisphosphate <=> D-Glyceraldehyde 3-phosphate. D-Fructose 1,6-bisphosphate <=> Glycerone phosphate + D-Glyceraldehyde 3-phosphate (R01068, EC 4.1.2.13). Catalysed by fructose-bisphosphate aldolase, class II: NT08PM_1533, NT08PM_1684.
  D-Glyceraldehyde 3-phosphate <=> Glycerone phosphate (R01015, EC 5.3.1.1). Catalysed by triosephosphate isomerase (TIM): NT08PM_1973, NT08PM_2149.
  D-Fructose 1-phosphate <=> Glycerone phosphate + D-Glyceraldehyde (R02568, EC 4.1.2.13). Catalysed by fructose-bisphosphate aldolase, class II: NT08PM_1533, NT08PM_1684.
  D-Fructose 1-phosphate => D-Fructose 1,6-bisphosphate. ATP + D-Fructose 1-phosphate <=> ADP + D-Fructose 1,6-bisphosphate (R13203, EC 2.7.1.56). Catalysed by 1-phosphofructokinase: NT08PM_1599.
  D-Mannose => D-Mannose 6-phosphate. Protein N(pi)-phospho-L-histidine + D-Mannose <=> Protein histidine + D-Mannose 6-phosphate (R02630, EC 2.7.1.191). Catalysed by mannose PTS system EIIAB component: NT08PM_0426; mannose PTS system EIIC component: NT08PM_0427; mannose PTS system EIID component: NT08PM_0428.
  alpha-D-Glucose <=> D-Fructose (R00878, EC 5.3.1.5). Catalysed by xylose isomerase: NT08PM_1675.
  D-Sorbitol => Sorbitol 6-phosphate. Protein N(pi)-phospho-L-histidine + D-Sorbitol <=> Protein histidine + Sorbitol 6-phosphate (R05820, EC 2.7.1.198). Catalysed by glucitol/sorbitol PTS system EIIA component: NT08PM_1439; glucitol/sorbitol PTS system EIIB component: NT08PM_1438; glucitol/sorbitol PTS system EIIC component: NT08PM_1437.
  Sorbitol 6-phosphate <=> D-Fructose 6-phosphate. Sorbitol 6-phosphate + NAD+ <=> D-Fructose 6-phosphate + NADH + H+ (R07133, EC 1.1.1.140). Catalysed by sorbitol-6-phosphate 2-dehydrogenase: NT08PM_1440.
  D-Allose 6-phosphate <=> D-Allulose 6-phosphate (R09030, EC 5.3.1.6). Catalysed by ribose 5-phosphate isomerase B: NT08PM_1978.
  D-Mannitol 1-phosphate <=> D-Fructose 6-phosphate. D-Mannitol 1-phosphate + NAD+ <=> D-Fructose 6-phosphate + NADH + H+ (R00758, EC 1.1.1.17). Catalysed by mannitol-1-phosphate 5-dehydrogenase: NT08PM_0160.
  Mannitol => D-Mannitol 1-phosphate. Protein N(pi)-phospho-L-histidine + Mannitol <=> Protein histidine + D-Mannitol 1-phosphate (R02704, EC 2.7.1.197). Catalysed by mannitol PTS system EIICBA or EIICB component: NT08PM_0161.

[Compounds on the reference map, across all species]
D-Fructose 6-phosphate; D-Fructose; GDP-mannose; Glycerone phosphate; D-Glyceraldehyde 3-phosphate; D-Mannose; (S)-Lactate; L-Sorbose; alpha-D-Glucose; D-Mannose 6-phosphate; GDP-L-fucose; D-Fructose 1,6-bisphosphate; Mannitol; (S)-Lactaldehyde; Mannan; L-Rhamnose; D-Glyceraldehyde; D-Mannose 1-phosphate; D-Mannitol 1-phosphate; beta-D-Fructose 2,6-bisphosphate; D-Sorbitol; L-Rhamnulose; GDP-D-mannuronate; L-Fucose; D-Fructose 1-phosphate; Sorbitol 6-phosphate; L-Fuculose 1-phosphate; L-Rhamnulose 1-phosphate; GDP-4-dehydro-6-deoxy-D-mannose; Fructan; D-Allose; L-Fuconate; L-Fuculose; (Alginate)n; L-Rhamnonate; L-Rhamnofuranose; 1,4-beta-D-Mannan; Sorbose 1-phosphate; D-Allose 6-phosphate; GDP-6-deoxy-D-talose; L-Fucose 1-phosphate; L-Rhamnono-1,4-lactone; GDP-6-deoxy-D-mannose; beta-D-Fructose 2-phosphate; 2-Dehydro-3-deoxy-L-fuconate; 2-Dehydro-3-deoxy-L-rhamnonate; (beta-D-Mannuronate)n; Oligouronide with 4-deoxy-alpha-L-erythro-hex-4-enopyranuronosyl group; ADP-mannose; 2-(alpha-D-Mannosyl)-3-phosphoglycerate; 2-O-(alpha-D-Mannosyl)-D-glycerate; L-Fucono-1,5-lactone; D-Allulose 6-phosphate; 2,4-Diketo-3-deoxy-L-fuconate; beta-L-Fucopyranose

[Related pathways]
  Glycolysis / Gluconeogenesis; Galactose metabolism; Ascorbate and aldarate metabolism; Amino sugar and nucleotide sugar metabolism; Pyruvate metabolism
